One subsystem of AGORA2 Escherichia coli P0305260 7, a genome-scale metabolic model of Escherichia coli P0305260 7, version 2.01: 35 reactions and 29 genes.

1. 5-deoxyadenosine nuclosidase
   5-Deoxyadenosine + H2O → 5-deoxyribose + Adenine  (cytosol)

2. Trans-aconitate methyltransferase, EC 2.1.1.144
   trans-Aconitate + S-Adenosyl-L-methionine → E-3-carboxy-2-pentenedioate 6-methyl ester + S-Adenosyl-L-homocysteine  (cytosol)
   Genes: ECP03052607_RS08310

3. acetylornithine transaminase, EC 2.6.1.11
   N(2)-acetyl-L-ornithine + 2-Oxoglutarate ⇌ 2-acetamido-5-oxopentanoate + L-glutamate  (cytosol)
   Genes: 1116081.3.4214_7.peg

4. glutamate 5-kinase, EC 2.7.2.11
   ATP + L-glutamate → ADP + L-Glutamate 5-phosphate  (cytosol)
   Genes: 1116081.3.292.peg

5. Glutamate-5-semialdehyde dehydrogenase, reversible, EC 1.2.1.41
   L-Glutamate 5-phosphate + H+ + NADPH ⇌ L-Glutamate 5-semialdehyde + NADP+ + phosphate  (cytosol)
   Genes: 1116081.3.293.peg

6. ornithine transacetylase, EC 2.3.1.35
   N(2)-acetyl-L-ornithine + L-glutamate ⇌ N-acetyl-L-glutamate(2-) + Ornithine  (cytosol)
   Genes: 1116081.3.4213.peg

7. acetylglutamate kinase, EC 2.7.2.8
   N-acetyl-L-glutamate(2-) + ATP → N-acetyl-L-gamma-glutamyl phosphate(3-) + ADP  (cytosol)
   Genes: ECP03052607_RS21455

8. Adenosylmethionine Decarboxylase, EC 4.1.1.50
   S-Adenosyl-L-methionine + H+ → S-Adenosylmethioninamine + CO2  (cytosol)
   Genes: ECP03052607_RS00545

9. allophanate hydrolase, EC 3.5.1.54
   Allophanate + H2O + 3 H+ → 2 CO2 + 2 Ammonium  (cytosol)
   Genes: ECP03052607_RS03790 and ECP03052607_RS03785

10. amidase, EC 3.5.1.4
   4-Guanidinobutanamide + H2O → 4-Guanidinobutanoate + Ammonium  (cytosol)
   Genes: ECP03052607_RS01210

11. amidase, EC 3.5.1.4
   H2O + 2-Phenylacetamide → Ammonium + phenylacetate  (cytosol)
   Genes: ECP03052607_RS01210

12. amidase, EC 3.5.1.4
   Acetamide + H2O → Acetate + Ammonium  (cytosol)
   Genes: ECP03052607_RS01210

13. amidase, EC 3.5.1.4
   Acrylamide + H2O → acrylate + Ammonium  (cytosol)
   Genes: ECP03052607_RS01210

14. arginine decarboxylase, EC 4.1.1.19
   L-arginine + H+ → agmatinium(2+) + CO2  (cytosol)
   Genes: ECP03052607_RS22285 or ECP03052607_RS15940

15. agmatinase, EC 3.5.3.11
   agmatinium(2+) + H2O → Putrescine + Urea  (cytosol)
   Genes: ECP03052607_RS15935

16. Putrescine Transaminase, EC 2.6.1.29
   2-Oxoglutarate + Putrescine → 4-Aminobutanal + L-glutamate  (cytosol)
   Genes: ECP03052607_RS16725

17. Arginine succinyltransferase, EC 2.3.1.109
   L-arginine + Succinyl-CoA → CoA + H+ + N2-Succinyl-L-arginine  (cytosol)
   Genes: ECP03052607_RS09565

18. Succinylarginine dihydrolase, EC 2.6.1.69
   2 H2O + 2 H+ + N2-Succinyl-L-arginine → CO2 + 2 Ammonium + N2-Succinyl-L-ornithine  (cytosol)
   Genes: ECP03052607_RS09555

19. Succinylornithine transaminase, EC 2.6.1.81
   2-Oxoglutarate + N2-Succinyl-L-ornithine → L-glutamate + N2-Succinyl-L-glutamate 5-semialdehyde  (cytosol)
   Genes: ECP03052607_RS09570

20. Succinylglutamic semialdehyde dehydrogenase, EC 1.2.1.71
   H2O + NAD+ + N2-Succinyl-L-glutamate 5-semialdehyde → 2 H+ + NADH + N2-Succinyl-L-glutamate  (cytosol)
   Genes: ECP03052607_RS09560

21. Succinylglutamate desuccinylase, EC 3.5.1.96
   H2O + N2-Succinyl-L-glutamate → L-glutamate + Succinate  (cytosol)
   Genes: ECP03052607_RS09550

22. Carbamate kinase
   ATP + CO2 + Ammonium → ADP + Carbamoyl phosphate + 2 H+  (cytosol)
   Genes: ECP03052607_RS01985 or ECP03052607_RS02960

23. L-Erythro-4-Hydroxyglutamate:2-Oxoglutarate Aminotransferase, EC 2.6.1.1
   2-Oxoglutarate + erythro-4-hydroxy-L-glutamate(1-) → 4-hydroxy-2-oxoglutarate(2-) + L-glutamate  (cytosol)
   Genes: ECP03052607_RS05115

24. 2-dehydro-3-deoxy-phosphogluconate aldolase, EC 4.1.2.14
   4-hydroxy-2-oxoglutarate(2-) ⇌ glyoxylate + Pyruvate  (cytosol)
   Genes: ECP03052607_RS10135 and ECP03052607_RS10135

25. gamma-glutamyl-gamma aminobutyric acid dehydrogenase, EC 1.2.1.-
   gamma-glutamyl-gamma-butyraldehyde + H2O + NADP+ ⇌ gamma-glutamyl-gamma aminobutyric acid + 2 H+ + NADPH  (cytosol)
   Genes: ECP03052607_RS07435

26. Gamma-glutamyl-gamma aminobutyric acid dehydrogenase, NAD, EC 1.2.1.-
   gamma-glutamyl-gamma-butyraldehyde + H2O + NAD+ ⇌ gamma-glutamyl-gamma aminobutyric acid + 2 H+ + NADH  (cytosol)
   Genes: ECP03052607_RS07435

27. methylthioadenosine nucleosidase, EC 3.2.2.16
   5-Methylthioadenosine + H2O → 5-Methylthio-D-ribose + Adenine  (cytosol)
   Genes: ECP03052607_RS00745 and ECP03052607_RS00745

28. L-ProlineNADP+ 5-oxidoreductase, EC 1.5.1.2
   NADP+ + L-proline ⇌ 1-Pyrroline-5-carboxylate + 2 H+ + NADPH  (cytosol)
   Genes: ECP03052607_RS02280

29. L-ProlineNAD+ 5-Oxidoreductase, EC 1.5.1.2, 1.5.99.8
   NAD+ + L-proline → 1-Pyrroline-5-carboxylate + 2 H+ + NADH  (cytosol)
   Genes: ECP03052607_RS02280

30. Proline Dehydrogenase, EC 1.5.-.-, 1.5.99.8
   FAD + L-proline → 1-Pyrroline-5-carboxylate + FADH2 + H+  (cytosol)
   Genes: ECP03052607_RS05675

31. Proline dehydrogenase (trans-4-Hydroxy-L-proline), EC 1.5.99.8
   trans-4-hydroxy-L-proline + FAD ⇌ L-1-Pyrroline-3-hydroxy-5-carboxylate + FADH2 + H+  (cytosol)
   Genes: ECP03052607_RS05675

32. Glutathionylspermidine amidase, EC 3.5.1.78
   Glutathionylspermidine + H2O → Reduced glutathione + Spermidine  (cytosol)
   Genes: ECP03052607_RS16275

33. Glutathionylspermidine synthetase, EC 6.3.1.8
   ATP + Reduced glutathione + Spermidine → ADP + Glutathionylspermidine + H+ + phosphate  (cytosol)
   Genes: ECP03052607_RS16275

34. Spermidine acetyltransferase, EC 2.3.1.57
   Acetyl-CoA + Spermidine → N(1)-acetylspermidinium(2+) + CoA + H+  (cytosol)
   Genes: ECP03052607_RS08705

35. Spermidine acetyltransferase (N8), EC 2.3.1.57, 2.6.1.29
   Acetyl-CoA + Spermidine → CoA + H+ + N(8)-acetylspermidinium(2+)  (cytosol)
   Genes: ECP03052607_RS08705

Subsystem: Arginine and proline metabolism